One subsystem of AGORA2 Acinetobacter baumannii NIPH 410, a genome-scale metabolic model of Acinetobacter baumannii NIPH 410, version 2.01: 19 reactions and 19 genes.

1. L-aspartate oxidase, EC 1.4.3.16
   L-aspartate + H2O + O2 => Hydrogen peroxide + Ammonium + Oxaloacetate  (cytosol)
   Genes: F910_RS10375

2. L-aspartate oxidase, EC 1.4.3.16
   L-aspartate + Fumarate => H+ + Iminoaspartate + Succinate  (cytosol)

3. quinolinate synthase, EC 4.1.99.-
   Dihydroxyacetone phosphate + Iminoaspartate => 2 H2O + phosphate + quinolinate(2-)  (cytosol)
   Genes: 1217634.3.3131.peg

4. Nicotinate-Nucleotide Diphosphorylase (Carboxylating), EC 2.4.2.19
   2 H+ + 5-Phospho-alpha-D-ribose 1-diphosphate + quinolinate(2-) => CO2 + Nicotinate D-ribonucleotide + Diphosphate  (cytosol)
   Genes: 1217634.3.3765.peg

5. Nicotinate-Nucleotide Adenylyltransferase, EC 2.7.7.1, 2.7.7.18
   ATP + H+ + Nicotinate D-ribonucleotide => Deamino-NAD+ + Diphosphate  (cytosol)
   Genes: 1217634.3.947_6.peg

6. NAD synthase (nh3), EC 6.3.1.5, 6.3.5.1
   ATP + Deamino-NAD+ + Ammonium => AMP + H+ + NAD+ + Diphosphate  (cytosol)
   Genes: 1217634.3.2993.peg

7. NAD Synthase (Glutamine-Hydrolysing), EC 6.3.5.1
   ATP + Deamino-NAD+ + L-glutamine + H2O => AMP + L-glutamate + H+ + NAD+ + Diphosphate  (cytosol)
   Genes: F910_RS20080

8. Nicotinate-nucleotide dimethylbenzimidazole phosphoribosyltransferase, EC 2.4.2.21
   5,6-Dimethylbenzimidazole + Nicotinate D-ribonucleotide => N1-(5-Phospho-alpha-D-ribosyl)-5,6-dimethylbenzimidazole + H+ + Nicotinate  (cytosol)
   Genes: F910_RS15600

9. NAPRTase, EC 2.4.2.11
   H+ + Nicotinate + 5-Phospho-alpha-D-ribose 1-diphosphate => Nicotinate D-ribonucleotide + Diphosphate  (cytosol)
   Genes: F910_RS06060

10. Nicotinate D-Ribonucleotide Phosphohydrolase, EC 3.1.3.-, 3.1.3.5
   H2O + Nicotinate D-ribonucleotide => Nicotinate D-ribonucleoside + phosphate  (cytosol)
   Genes: F910_RS15070

11. nucleotide phosphatase, EC 2.4.2.1
   H+ + Nicotinate + alpha-D-Ribose 1-phosphate <=> Nicotinate D-ribonucleoside + phosphate  (cytosol)
   Genes: F910_RS05900

12. L-aspartate oxidase, EC 1.4.3.16
   L-aspartate + O2 => Hydrogen peroxide + H+ + Iminoaspartate  (cytosol)
   Genes: 1217634.3.967.peg

13. NAD Kinase, EC 2.7.1.23
   ATP + NAD+ => ADP + H+ + NADP+  (cytosol)
   Genes: F910_RS12350

14. NAD kinase (dTTP), EC 2.7.1.23
   dTTP + NAD+ => dTDP + H+ + NADP+  (cytosol)
   Genes: F910_RS12350

15. Purine-Nucleoside Phosphorylase, EC 2.4.2.-, 2.4.2.1
   phosphate + N-Ribosylnicotinamide <=> H+ + Nicotinamide + alpha-D-Ribose 1-phosphate  (cytosol)
   Genes: F910_RS05900

16. Nicotinamide Ribotide (NMN) Synthetase, EC 2.4.2.12
   H+ + Nicotinamide + 5-Phospho-alpha-D-ribose 1-diphosphate => NMN + Diphosphate  (cytosol)
   Genes: F910_RS14830

17. nicotinamide-nucleotide adenylyltransferase, EC 2.7.7.1, 2.7.7.18
   ATP + H+ + NMN => NAD+ + Diphosphate  (cytosol)
   Genes: F910_RS10280

18. nicotinamidase, EC 3.5.1.19
   H2O + Nicotinamide => Nicotinate + Ammonium  (cytosol)
   Genes: F910_RS05885

19. NAD(P) transhydrogenase (B-specific), EC 1.6.1.1
   NAD+ + NADPH <=> NADH + NADP+  (cytosol)
   Genes: F910_RS11780 or (F910_RS21235 or F910_RS21230) or F910_RS21225

Subsystem: NAD metabolism